Tyrosine metabolism in Rahnella aquatilis (strain ATCC 33071 / DSM 4594 / JCM 1683 / NBRC 105701 / NCIMB 13365 / CIP 78.65)
Subsystem of Path2Models BMID000000140920, a genome-scale metabolic model of Rahnella aquatilis (strain ATCC 33071 / DSM 4594 / JCM 1683 / NBRC 105701 / NCIMB 13365 / CIP 78.65). It holds 8 reactions and 11 genes.
The model assigns no subsystems; reactions are grouped by the KEGG pathway of their KEGG reaction, so a group may be only a fragment of its pathway. Arrows are two-way because the pipeline did not curate directions.

reaction | equation | compartment | EC | gene rule | PMID
4-Hydroxyphenylpyruvate:oxygen oxidoreductase (hydroxylating,decarboxylating) | CO(2) + homogentisate <=> 3-(4-hydroxyphenyl)pyruvate + dioxygen | intracellular | 1.13.11.27 | Rahaq2_4553 | -
L-tyrosine:2-oxoglutarate aminotransferase | 2-oxoglutarate + L-tyrosine zwitterion <=> 3-(4-hydroxyphenyl)pyruvate + L-glutamate | intracellular | 2.6.1.1, 2.6.1.5, 2.6.1.57, 2.6.1.9 | Rahaq2_1841 or Rahaq2_2269 or Rahaq2_4184 | -
L-Tyrosine:oxygen oxidoreductase (deaminating) | H(+) + H2O + dioxygen + L-tyrosine zwitterion <=> H(+) + NH4(+) + 3-(4-hydroxyphenyl)pyruvate + hydrogen peroxide | intracellular | 1.4.3.2 | Rahaq2_1841 or Rahaq2_2269 or Rahaq2_4184 | -
L-tyrosine:pyruvate aminotransferase | pyruvate + L-tyrosine zwitterion <=> 3-(4-hydroxyphenyl)pyruvate + L-alanine zwitterion | intracellular | 2.6.1.58 | Rahaq2_1841 or Rahaq2_2269 or Rahaq2_4184 | -
Succinate-semialdehyde:NADP+ oxidoreductase | 2 H(+) + succinate(2-) + NADPH <=> 4-oxobutanoate + H2O + NADP(+) | intracellular | 1.2.1.16, 1.2.1.79 | Rahaq2_2732 or Rahaq2_3091 or Rahaq2_4104 | -
Succinate-semialdehyde:NAD+ oxidoreductase | 2 H(+) + NADH(2-) + succinate(2-) <=> 4-oxobutanoate + H2O + NAD(+) | intracellular | 1.2.1.16, 1.2.1.24 | Rahaq2_2732 or Rahaq2_3091 or Rahaq2_4104 | -
3,4-dihydroxyphenylethyleneglycol:NAD+ oxidoreductase | 3,4-dihydroxyphenylethyleneglycol + NAD(+) <=> H(+) + NADH(2-) + 3,4-dihydroxymandelaldehyde | intracellular | 1.1.1.1 | Rahaq2_1468 or Rahaq2_2033 or Rahaq2_2894 | -
4-Hydroxyphenylethanol:NAD+ oxidoreductase | H(+) + NADH(2-) + (4-hydroxyphenyl)acetaldehyde <=> 2-(4-hydroxyphenyl)ethanol + NAD(+) | intracellular | 1.1.1.1, 1.1.1.90 | Rahaq2_3077 | -

Genes: Rahaq2_4553, Rahaq2_2732, Rahaq2_3091, Rahaq2_4104, Rahaq2_1468, Rahaq2_2033, Rahaq2_2894, Rahaq2_3077, Rahaq2_1841, Rahaq2_2269, Rahaq2_4184